# Lipoic acid metabolism - Arthrobacter sp. 24S4-2
KEGG pathway artz00785
Organism: Arthrobacter sp. 24S4-2 (Prokaryotes > Bacteria > Actinomycetota > Arthrobacter)
Genes are placed on KEGG's reference pathway by orthology. The organism may not use every step.
Only part of this genome's gene assignments is listed here.
Class: Metabolism > Metabolism of cofactors and vitamins

Pyruvate oxidation, pyruvate => acetyl-CoA (module M00307, complete in this genome):
Step 1: Pyruvate + Thiamin diphosphate => 2-(alpha-Hydroxyethyl)thiamine diphosphate. Pyruvate + Thiamin diphosphate <=> 2-(alpha-Hydroxyethyl)thiamine diphosphate + CO2 (R00014, EC 1.2.4.1). Catalysed by pyruvate dehydrogenase E1 component subunit alpha: pdhA (FCN77_02970), pdhA (FCN77_18230); pyruvate dehydrogenase E1 component: aceE (FCN77_16170), aceE (FCN77_21530).
Step 2: 2-(alpha-Hydroxyethyl)thiamine diphosphate + Enzyme N6-(lipoyl)lysine <=> [Dihydrolipoyllysine-residue acetyltransferase] S-acetyldihydrolipoyllysine + Thiamin diphosphate (R03270, EC 1.2.4.1). Catalysed by pyruvate dehydrogenase E1 component subunit alpha: pdhA; pyruvate dehydrogenase E1 component: aceE.
Step 3: [Dihydrolipoyllysine-residue acetyltransferase] S-acetyldihydrolipoyllysine => Acetyl-CoA + Enzyme N6-(dihydrolipoyl)lysine. Acetyl-CoA + Enzyme N6-(dihydrolipoyl)lysine <=> CoA + [Dihydrolipoyllysine-residue acetyltransferase] S-acetyldihydrolipoyllysine (R02569, EC 2.3.1.12). Catalysed by pyruvate dehydrogenase E2 component (dihydrolipoyllysine-residue acetyltransferase): FCN77_02960.
  Alternative to steps 1-3: Pyruvate => Acetyl-CoA. Pyruvate + CoA + NAD+ <=> Acetyl-CoA + CO2 + NADH + H+ (R00209, EC 1.2.1.104). Catalysed by pyruvate dehydrogenase E1 component subunit alpha: pdhA; pyruvate dehydrogenase E1 component: aceE; dihydrolipoyl dehydrogenase: lpdA (FCN77_09025); pyruvate dehydrogenase E2 component (dihydrolipoyllysine-residue acetyltransferase): FCN77_02960.
Step 4: Enzyme N6-(dihydrolipoyl)lysine <=> Enzyme N6-(lipoyl)lysine. Enzyme N6-(dihydrolipoyl)lysine + NAD+ <=> Enzyme N6-(lipoyl)lysine + NADH + H+ (R07618, EC 1.8.1.4). Catalysed by dihydrolipoyl dehydrogenase: lpdA.

Lipoic acid biosynthesis, plants and bacteria, octanoyl-ACP => dihydrolipoyl-E2/H (module M00881, complete in this genome):
Step 1: Octanoyl-[acp] => [Lipoyl-carrier protein E2]-N6-octanoyl-L-lysine. Octanoyl-[acp] + Lipoyl-carrier protein E2 <=> [Lipoyl-carrier protein E2]-N6-octanoyl-L-lysine + Acyl-carrier protein (R12427, EC 2.3.1.181). Catalysed by lipoyl(octanoyl) transferase: lipB (FCN77_08985).
Step 2: [Lipoyl-carrier protein E2]-N6-octanoyl-L-lysine => Enzyme N6-(dihydrolipoyl)lysine. [Lipoyl-carrier protein E2]-N6-octanoyl-L-lysine + [Fe-S] cluster scaffold protein carrying a [4Fe-4S]2+ cluster + 2 S-Adenosyl-L-methionine + 2 Reduced [2Fe-2S] ferredoxin + 8 H+ <=> Enzyme N6-(dihydrolipoyl)lysine + [Fe-S] cluster scaffold protein + 2 Hydrogen sulfide + 4 Fe2+ + 2 L-Methionine + 2 5'-Deoxyadenosine + 2 Oxidized [2Fe-2S] ferredoxin (R12423, EC 2.8.1.8). Catalysed by lipoyl synthase: lipA (FCN77_08980), lipA (FCN77_22555).
Step 3: From the substrate of step 1: Octanoyl-[acp] => [Glycine cleavage system H]-N6-octanoyl-L-lysine. Octanoyl-[acp] + Glycine cleavage system H <=> [Glycine cleavage system H]-N6-octanoyl-L-lysine + Acyl-carrier protein (R12428, EC 2.3.1.181). Catalysed by lipoyl(octanoyl) transferase: lipB.
Step 4: [Glycine cleavage system H]-N6-octanoyl-L-lysine => Dihydrolipoylprotein. [Glycine cleavage system H]-N6-octanoyl-L-lysine + [Fe-S] cluster scaffold protein carrying a [4Fe-4S]2+ cluster + 2 S-Adenosyl-L-methionine + 2 Reduced [2Fe-2S] ferredoxin + 8 H+ <=> Dihydrolipoylprotein + [Fe-S] cluster scaffold protein + 2 Hydrogen sulfide + 4 Fe2+ + 2 L-Methionine + 2 5'-Deoxyadenosine + 2 Oxidized [2Fe-2S] ferredoxin (R12424, EC 2.8.1.8). Catalysed by lipoyl synthase: lipA.

Glycine cleavage system (module M00621, complete in this genome):
Step 1: Glycine + Lipoylprotein <=> [Protein]-S8-aminomethyldihydrolipoyllysine + CO2 (R03425, EC 1.4.4.2). Catalysed by glycine cleavage system P protein (glycine dehydrogenase): gcvP (FCN77_04300), gcvP (FCN77_22580).
Step 2: [Protein]-S8-aminomethyldihydrolipoyllysine + Tetrahydrofolate <=> Dihydrolipoylprotein + 5,10-Methylenetetrahydrofolate + Ammonia (R04125, EC 2.1.2.10). Catalysed by glycine cleavage system T protein (aminomethyltransferase): gcvT (FCN77_04305), gcvT (FCN77_22575).
Step 3: Dihydrolipoylprotein <=> Lipoylprotein. Dihydrolipoylprotein + NAD+ <=> Lipoylprotein + NADH + H+ (R03815, EC 1.8.1.4). Catalysed by dihydrolipoyl dehydrogenase: lpdA.
Step 4: From the substrate of step 2: Glycine + Tetrahydrofolate => Ammonia + 5,10-Methylenetetrahydrofolate. Glycine + Tetrahydrofolate + NAD+ <=> 5,10-Methylenetetrahydrofolate + Ammonia + CO2 + NADH + H+ (R01221, EC 1.4.1.27). Catalysed by glycine cleavage system P protein (glycine dehydrogenase): gcvP; dihydrolipoyl dehydrogenase: lpdA; glycine cleavage system T protein (aminomethyltransferase): gcvT; glycine cleavage system H protein: gcvH (FCN77_04310), gcvH (FCN77_08680), gcvH (FCN77_22570).

Further reactions:
  Links Enzyme N6-(dihydrolipoyl)lysine + 2-Methylpropanoyl-CoA and [Dihydrolipoyllysine-residue (2-methylpropanoyl)transferase] S-(2-methylpropanoyl)dihydrolipoyllysine. 2-Methylpropanoyl-CoA + Enzyme N6-(dihydrolipoyl)lysine <=> CoA + [Dihydrolipoyllysine-residue (2-methylpropanoyl)transferase] S-(2-methylpropanoyl)dihydrolipoyllysine (R02662, EC 2.3.1.168). Catalysed by 2-oxoisovalerate dehydrogenase E2 component (dihydrolipoyl transacylase): FCN77_10710.
  Links Enzyme N6-(dihydrolipoyl)lysine + (S)-2-Methylbutanoyl-CoA and [Dihydrolipoyllysine-residue (2-methylpropanoyl)transferase] S-(2-methylbutanoyl)dihydrolipoyllysine. (S)-2-Methylbutanoyl-CoA + Enzyme N6-(dihydrolipoyl)lysine <=> CoA + [Dihydrolipoyllysine-residue (2-methylpropanoyl)transferase] S-(2-methylbutanoyl)dihydrolipoyllysine (R03174, EC 2.3.1.168). Catalysed by 2-oxoisovalerate dehydrogenase E2 component (dihydrolipoyl transacylase): FCN77_10710.
  Links Enzyme N6-(dihydrolipoyl)lysine + 3-Methylbutanoyl-CoA and [Dihydrolipoyllysine-residue (2-methylpropanoyl)transferase] S-(3-methylbutanoyl)dihydrolipoyllysine. 3-Methylbutanoyl-CoA + Enzyme N6-(dihydrolipoyl)lysine <=> CoA + [Dihydrolipoyllysine-residue (2-methylpropanoyl)transferase] S-(3-methylbutanoyl)dihydrolipoyllysine (R04097, EC 2.3.1.168). Catalysed by 2-oxoisovalerate dehydrogenase E2 component (dihydrolipoyl transacylase): FCN77_10710.
  (R)-Lipoate => Lipoyl-AMP. ATP + (R)-Lipoate <=> Diphosphate + Lipoyl-AMP (R07770, EC 6.3.1.20). Catalysed by lipoate---protein ligase: FCN77_13940.
  Octanoic acid => [Lipoyl-carrier protein E2]-N6-octanoyl-L-lysine. ATP + Octanoic acid + Lipoyl-carrier protein E2 <=> [Lipoyl-carrier protein E2]-N6-octanoyl-L-lysine + AMP + Diphosphate (R12429, EC 6.3.1.20). Catalysed by lipoate---protein ligase: FCN77_13940.
  (R)-Lipoate => Lipoylprotein. ATP + (R)-Lipoate + Glycine cleavage system H <=> Lipoylprotein + AMP + Diphosphate (R12433, EC 6.3.1.20). Catalysed by lipoate---protein ligase: FCN77_13940.
  Dihydrolipoate => Dihydrolipoyl-AMP. ATP + Dihydrolipoate <=> Dihydrolipoyl-AMP + Diphosphate (R12434). Catalysed by lipoate---protein ligase: FCN77_13940.
  (R)-Lipoate => Enzyme N6-(lipoyl)lysine. ATP + (R)-Lipoate + Lipoyl-carrier protein E2 <=> Enzyme N6-(lipoyl)lysine + AMP + Diphosphate (R12449, EC 6.3.1.20). Catalysed by lipoate---protein ligase: FCN77_13940.

Modules complete in this genome:
  Glycine cleavage system (M00621)
  Pyruvate oxidation, pyruvate => acetyl-CoA (M00307)
  Lipoic acid biosynthesis, plants and bacteria, octanoyl-ACP => dihydrolipoyl-E2/H (M00881)
